KBase model GCF_000511305.1: Glyoxylate and dicarboxylate metabolism
Organism: Rhodococcus pyridinivorans SB3094
9 reactions and 23 genes.
The model file names no subsystems; reactions are grouped by the subsystem or pathway that their identifiers have in BiGG, VMH, KEGG or MetaCyc, so a group may be only a fragment of its pathway.

1. isocitrate glyoxylate-lyase (succinate-forming), EC 4.1.3.1
   Isocitrate <=> Succinate + Glyoxalate  (cytosol)
   Genes: aceA [Y013_RS09490]

2. aldehyde dehydrogenase (glyoxylate, NAD)
   H2O + NAD + Glyoxalate <=> NADH + 2 H+ + Oxalate  (cytosol)
   Genes: Y013_RS23425 and Y013_RS03065 and Y013_RS17665 and Y013_RS16495 and adh [Y013_RS08475] and Y013_RS24555 and Y013_RS21900 and Y013_RS12585 and Y013_RS23085 and Y013_RS11245

3. hydrogen-peroxide:hydrogen-peroxide oxidoreductase, EC 1.11.1.21, 1.11.1.6
   2 H2O2 => 2 H2O + O2  (cytosol)
   Genes: katG [Y013_RS05895] and Y013_RS16260 and Y013_RS16310 and Y013_RS17805

4. 10-Formyltetrahydrofolate amidohydrolase, EC 3.5.1.10
   H2O + 10-Formyltetrahydrofolate => Formate + H+ + Tetrahydrofolate  (cytosol)
   Genes: purU [Y013_RS09295]

5. Formate:NAD+ oxidoreductase, EC 1.17.1.9, 1.2.1.2
   NAD + Formate => NADH + CO2  (cytosol)
   Genes: Y013_RS13435 or Y013_RS00380 or Y013_RS00370 or fdhD [Y013_RS00645]

6. L-Glutamate:ferredoxin oxidoreductase (transaminating), EC 1.4.7.1
   2 L-Glutamate + 2 Oxidizedferredoxin <=> 2-Oxoglutarate + L-Glutamine + 2 H+ + 2 Reducedferredoxin  (cytosol)
   Genes: Y013_RS13440

7. 2-Phosphoglycolate phosphohydrolase, EC 3.1.3.18
   H2O + 2-Phosphoglycolate => Phosphate + Glycolate  (cytosol)
   Genes: Y013_RS05975

8. Glycolate:oxygen 2-oxidoreductase, EC 1.1.3.15
   O2 + Glycolate => H2O2 + Glyoxalate  (cytosol)
   Genes: Y013_RS23095

9. glycolaldehyde:NAD+ oxidoreductase, EC 1.2.1.21
   H2O + NAD + Glycolaldehyde => NADH + 2 H+ + Glycolate  (cytosol)